AGORA2 Escherichia coli KTE58: Glyoxylate and dicarboxylate metabolism
Organism: Escherichia coli KTE58
20 reactions and 41 genes.

- 2-Hydroxy-3-oxoadipate + CO2 <=> 2-Oxoglutarate + glyoxylate + H+ in the cytosol. 2-Hydroxy-3-oxoadipate glyoxylate-lyase (carboxylating), encoded by A1SO_RS09945.
- 2 glyoxylate + H+ => 2-Hydroxy-3-oxopropanoate + CO2 in the cytosol. glyoxalate carboligase (EC 4.1.1.47), encoded by A1SO_RS18620 or WP_001331491.1.
- 3-hydroxypyruvate <=> 2-Hydroxy-3-oxopropanoate in the cytosol. hydroxypyruvate isomerase (EC 5.3.1.22), encoded by A1SO_RS18615 or A1SO_RS07695 or WP_000943566.1.
- 2-Hydroxy-3-oxopropanoate + H+ + NADH => D-glycerate + NAD+ in the cytosol. tartronate semialdehyde reductase irreversible, encoded by (A1SO_RS18610 or A1SO_RS05345 or WP_001363040.1 or WP_000765828.1) or (WP_000765828.1 or WP_001363040.1 or A1SO_RS05345 or A1SO_RS18610).
- ATP + D-glycerate => D-Glycerate 2-phosphate + ADP + H+ in the cytosol. Glycerate Kinase (EC 2.7.1.165, 2.7.1.31), encoded by WP_001296097.1 or A1SO_RS13370 or A1SO_RS09295.
- 2-Hydroxy-3-oxopropanoate + H+ + NADPH <=> D-glycerate + NADP+ in the cytosol. tartronate semialdehyde reductase, NADP (EC 1.1.1.60), encoded by (WP_001363040.1 or WP_000765828.1 or A1SO_RS05345 or A1SO_RS18610) or (A1SO_RS05345 or A1SO_RS18610 or WP_001363040.1 or WP_000765828.1).
- glyoxylate + H2O + NAD+ => 2 H+ + NADH + oxalate(2-) in the cytosol. Glyoxylate Oxidase, encoded by WP_001075686.1 or WP_000183978.1 or WP_000997839.1 or WP_000153502.1 or WP_000115979.1.
- CoA + H+ + L-malate <=> Acetyl-CoA + glyoxylate + H2O in the cytosol. Glyoxylate synthase, reversible (EC 2.3.3.9), encoded by 1182665.3.142_44.peg or 1182665.3.3891_45.peg.
- Formate + NAD+ => CO2 + NADH in the cytosol. Formate Dehydrogenase (EC 1.2.1.2), encoded by A1SO_RS13950 or (A1SO_RS13960 or A1SO_RS13965) or A1SO_RS13955 or A1SO_RS13855 or (A1SO_RS01135 or A1SO_RS01140) or A1SO_RS01150 or A1SO_RS01145 or A1SO_RS01130.
- glycolaldehyde + H2O + NAD+ <=> glycolate + 2 H+ + NADH in the cytosol. Glycolaldehyde dehydrogenase (EC 1.2.1.21), encoded by A1SO_RS14200.
- glycolate + O2 => glyoxylate + Hydrogen peroxide in the cytosol. Glycolate oxidase (EC 1.1.3.15), encoded by A1SO_RS06110 and unknown gene.
- glycolate + Ubiquinone-8 => glyoxylate + Ubiquinol-8 in the cytosol. Glycolate oxidase (EC 1.1.3.15), encoded by A1SO_RS06110 and A1SO_RS06120 and A1SO_RS06115.
- glycolate + Menaquinone 8 => glyoxylate + Menaquinol 8 in the cytosol. Glycolate oxidase (EC 1.1.3.15), encoded by A1SO_RS06110 and A1SO_RS06120 and A1SO_RS06115.
- 2-Demethylmenaquinone 8 + glycolate => 2-Demethylmenaquinol 8 + glyoxylate in the cytosol. Glycolate oxidase (EC 1.1.3.15), encoded by A1SO_RS06110 and A1SO_RS06120 and A1SO_RS06115.
- H+ + (S)-lactaldehyde + NADH <=> (S)-propane-1,2-diol + NAD+ in the cytosol. lacaldehyde reductase (S-propane-1,2-diol forming) (EC 1.1.1.77), encoded by (WP_001363011.1 or A1SO_RS07410) or (WP_001363011.1 or A1SO_RS07410).
- 2-phosphonatoglycolate(3-) + H2O => glycolate + phosphate in the cytosol. Phosphoglycolate Phosphatase (EC 3.1.3.18), encoded by WP_001031712.1 or A1SO_RS04130.
- H+ + L-tartrate => CO2 + D-glycerate in the cytosol. (R,R)-tartrate carboxy-lyase (D-glycerate-forming), irreversible, encoded by A1SO_RS0125395 and A1SO_RS0125395.
- L-tartrate => H2O + Oxaloacetate in the cytosol. L(+)-tartrate dehydratase (EC 4.2.1.32), encoded by A1SO_RS05610 or A1SO_RS05615.
- NAD+ + L-tartrate <=> H+ + NADH + Oxaloglycolate in the cytosol. tartrate dehydrogenase (EC 1.1.1.93), encoded by (A1SO_RS0125395 and A1SO_RS0125395) or A1SO_RS0125395.
- NAD+ + meso-Tartrate <=> H+ + NADH + Oxaloglycolate in the cytosol. meso-Tartaric acid:NAD+ oxidoreductase (EC 1.1.1.93), encoded by (A1SO_RS0125395 and A1SO_RS0125395) or A1SO_RS0125395.

Genes: A1SO_RS09945, A1SO_RS13950, A1SO_RS13960, A1SO_RS13965, A1SO_RS13955, A1SO_RS13855, A1SO_RS01135, A1SO_RS01140, A1SO_RS01150, A1SO_RS01145, A1SO_RS01130, A1SO_RS14200, A1SO_RS18620, WP_001331491.1, WP_001075686.1, WP_000183978.1, WP_000997839.1, WP_000153502.1, WP_000115979.1, 1182665.3.142_44.peg, 1182665.3.3891_45.peg, WP_001296097.1, A1SO_RS13370, A1SO_RS09295, A1SO_RS06110, A1SO_RS06120, A1SO_RS06115, A1SO_RS18615, A1SO_RS07695, WP_000943566.1, WP_001363011.1, A1SO_RS07410, WP_001031712.1, A1SO_RS04130, A1SO_RS0125395, A1SO_RS05610, A1SO_RS05615, A1SO_RS18610, A1SO_RS05345, WP_001363040.1, WP_000765828.1